Cyanophycin Metabolism in an organism or community that the file does not name
Subsystem of iCce806 (desmondlun/MOST), a genome-scale metabolic model of an organism or community that the file does not name. It holds 4 reactions and 2 genes.

1. Cyanophycin monomer synthesis
   L Arginine + L Aspartate + ATP -> ADP + L arginine L aspartate monomer of cyanophycin + Phosphate  (cytosol)
   Genes: cce_2237

2. Cyanophycin synthase L aspartate adding
   L arginine L aspartate monomer of cyanophycin + L Aspartate + ATP -> ADP + Cyanophycin monomer with aspartate + Phosphate  (cytosol)
   Genes: cce_2237

3. Cyanophycin synthase L arginine adding
   Cyanophycin monomer with aspartate + L Arginine + ATP -> ADP + Cyanophycin dimer + H+ + Phosphate  (cytosol)
   Genes: cce_2237

4. Cyanophycinase
   Cyanophycin dimer + H2O -> 2 L arginine L aspartate monomer of cyanophycin  (cytosol)
   Genes: cce_2236

Genes: cce_2236, cce_2237